Pseudomonas_aeruginosa_W60856_SEED_model (liaochen1988/Source_code_for_Pseudomonas_Metabolomics_Paper): Glyoxylate and dicarboxylate metabolism
Organism: Pseudomonas aeruginosa
19 reactions and 36 genes.
The model file names no subsystems; reactions are grouped by the subsystem or pathway that their identifiers have in BiGG, VMH, KEGG or MetaCyc, so a group may be only a fragment of its pathway.

reaction | equation | compartment | EC | gene rule | PMID
rxn01817_c0: N,N-Dimethylformamide amidohydrolase | H2O + DMF <-> Formate + (CH3)2NH | cytosol_0 | 3.5.1.56 | fig|287.6620.peg.479 or fig|287.6620.peg.5548 | -
rxn00371_c0: Formate:NAD+ oxidoreductase | NAD + Formate -> NADH + CO2 | cytosol_0 | 1.17.1.9, 1.2.1.2 | fig|287.6620.peg.6106 or fig|287.6620.peg.5716 or fig|287.6620.peg.5714 or fig|287.6620.peg.5715 | -
rxn06631_c0: N-Formyl-L-methionylaminoacyl-tRNA amidohydrolase | H2O + N-Formyl-L-methionylaminoacyl-tRNA <-> Formate + H+ + L-Methionylaminoacyl-tRNA | cytosol_0 | 3.5.1.27 | fig|287.6620.peg.1949 | -
rxn01280_c0: Glycerate NAD oxidoreductase | NAD + Glycerate <-> NADH + H+ + Tartronate semialdehyde | cytosol_0 | 1.1.1.60 | (fig|287.6620.peg.4330 or fig|287.6620.peg.4510) or (fig|287.6620.peg.4510 or fig|287.6620.peg.4330) | -
rxn01015_c0: hydroxypyruvate aldose ketose isomerase | Hydroxypyruvate <-> Tartronate semialdehyde | cytosol_0 | 5.3.1.22 | fig|287.6620.peg.4509 or fig|287.6620.peg.591 | -
rxn01281_c0: Glycerate NADP oxidoreductase | NADP + Glycerate <-> NADPH + H+ + Tartronate semialdehyde | cytosol_0 | 1.1.1.60 | (fig|287.6620.peg.4330 or fig|287.6620.peg.4510) or (fig|287.6620.peg.4510 or fig|287.6620.peg.4330) | -
rxn00336_c0: isocitrate glyoxylate lyase succinate forming | Isocitrate <-> Succinate + Glyoxalate | cytosol_0 | 4.1.3.1 | fig|287.6620.peg.3052 | -
rxn00324_c0: Glycolate:NADP+ oxidoreductase | NADP + Glycolate <-> NADPH + Glyoxalate + H+ | cytosol_0 | 1.1.1.26, 1.1.1.79 | fig|287.6620.peg.5364 and fig|287.6620.peg.5364 | -
rxn00512_c0: Glycolate:NAD+ oxidoreductase | NAD + Glycolate <-> NADH + Glyoxalate + H+ | cytosol_0 | 1.1.1.26, 1.1.1.29, 1.1.99.14 | (fig|287.6620.peg.5364 and fig|287.6620.peg.5364) or fig|287.6620.peg.5364 or fig|287.6620.peg.1052 | -
rxn00010_c0: glyoxylate carboxy lyase dimerizing tartronate semialdehyde forming | 2 Glyoxalate + H+ -> CO2 + Tartronate semialdehyde | cytosol_0 | 4.1.1.47 | fig|287.6620.peg.4508 | -
rxn00328_c0: 4 hydroxy 2 oxoglutarate glyoxylate lyase pyruvate forming | 4-Hydroxy-2-oxoglutarate <-> Pyruvate + Glyoxalate | cytosol_0 | 4.1.3.16, 4.1.3.42 | ((fig|287.6620.peg.2461 or fig|287.6620.peg.2418) and (fig|287.6620.peg.2418 or fig|287.6620.peg.2461)) or (fig|287.6620.peg.2418 or fig|287.6620.peg.2461) | -
rxn03440_c0: rxn03440 | L-erythro-3-Methylmalyl-CoA <-> H2O + Mesaconyl-CoA | cytosol_0 | 4.2.1.148 | fig|287.6620.peg.2109 or fig|287.6620.peg.4941 or fig|287.6620.peg.4688 or fig|287.6620.peg.2899 or fig|287.6620.peg.2809 or fig|287.6620.peg.6114 or fig|287.6620.peg.4165 or fig|287.6620.peg.2628 or fig|287.6620.peg.1362 | -
rxn01135_c0: Oxalate:CoA ligase (AMP-forming) | ATP + CoA + Oxalate <-> PPi + AMP + Oxalyl-CoA | cytosol_0 | 6.2.1.8 | fig|287.6620.peg.4651 | -
rxn00691_c0: 10-Formyltetrahydrofolate amidohydrolase | H2O + 10-Formyltetrahydrofolate -> Formate + H+ + Tetrahydrofolate | cytosol_0 | 3.5.1.10 | fig|287.6620.peg.6354 or fig|287.6620.peg.1378 | -
rxn00908_c0: glycine synthase | NAD + Glycine + Tetrahydrofolate <-> NADH + CO2 + NH3 + 5-10-Methylenetetrahydrofolate | cytosol_0 | 1.4.4.2, 1.8.1.4, 2.1.2.10 | fig|287.6620.peg.1822 | -
rxn12822_c0: L-Glutamate:ferredoxin oxidoreductase (transaminating) | 2 L-Glutamate + 2 Oxidizedferredoxin <-> 2-Oxoglutarate + L-Glutamine + 2 H+ + 2 Reducedferredoxin | cytosol_0 | 1.4.7.1 | fig|287.6620.peg.1945 | -
rxn00980_c0: 2-Phosphoglycolate phosphohydrolase | H2O + 2-Phosphoglycolate -> Phosphate + Glycolate | cytosol_0 | 3.1.3.18 | fig|287.6620.peg.655 or fig|287.6620.peg.70 | -
rxn00333_c0: Glycolate oxygen 2 oxidoreductase | O2 + Glycolate -> H2O2 + Glyoxalate | cytosol_0 | 1.1.3.15 | fig|287.6620.peg.6286 and unknown gene | -
rxn01014_c0: hydroxypyruvate carboxy lyase glycolaldehyde forming | H+ + Hydroxypyruvate <-> CO2 + Glycolaldehyde | cytosol_0 | 4.1.1.40 | fig|287.6620.peg.1203 or fig|287.6620.peg.246 | -